One subsystem of Path2Models BMID000000140868, a genome-scale metabolic model of Clostridium botulinum (strain 657 / Type Ba4): 1 reaction and 4 genes.
The model assigns no subsystems; reactions are grouped by the KEGG pathway of their KEGG reaction, so a group may be only a fragment of its pathway. Arrows are two-way because the pipeline did not curate directions.

1. R08034, EC 1.12.7.2, 1.12.99.6, 1.2.7.1, 1.2.7.4, 1.2.99.2, 2.1.1.245
   2,4-Diamino-6-nitrotoluene <-> 2,4-Diamino-6-hydroxylaminotoluene  (intracellular)
   Genes: CLJ_B1335 or CLJ_B1446 or CLJ_B1447 or CLJ_B2428
   KEGG R08034

Genes: CLJ_B1335, CLJ_B1446, CLJ_B1447, CLJ_B2428

Subsystem: Nitrotoluene degradation